Cardiolipin Biosynthesis CL(18:2(9Z,12Z)/22:5(7Z,10Z,13Z,16Z,19Z)/22:5(7Z,10Z,13Z,16Z,19Z)/22:5(7Z,10Z,13Z,16Z,19Z)) (SMP0095004, PW096025)

Organism: Rattus norvegicus
Category: Metabolic

Description
Cardiolipin (CL) is an important component of the inner mitochondrial membrane where it constitutes about 20% of the total lipid composition. It is essential for the optimal function of numerous enzymes that are involved in mitochondrial energy metabolism (Wikipedia). Cardiolipin biosynthesis occurs mainly in the mitochondria, but there also exists an alternative synthesis route for CDP-diacylglycerol that takes place in the endoplasmic reticulum. This second route may supplement this pathway. All membrane-localized enzymes are coloured dark green in the image. First, dihydroxyacetone phosphate (or glycerone phosphate) from glycolysis is used by the cytosolic enzyme glycerol-3-phosphate dehydrogenase [NAD(+)] to synthesize sn-glycerol 3-phosphate. Second, the mitochondrial outer membrane enzyme glycerol-3-phosphate acyltransferase esterifies an acyl-group to the sn-1 position of sn-glycerol 3-phosphate to form 1-acyl-sn-glycerol 3-phosphate (lysophosphatidic acid or LPA). Third, the enzyme 1-acyl-sn-glycerol-3-phosphate acyltransferase converts LPA into phosphatidic acid (PA or 1,2-diacyl-sn-glycerol 3-phosphate) by esterifying an acyl-group to the sn-2 position of the glycerol backbone. PA is then transferred to the inner mitochondrial membrane to continue cardiolipin synthesis. Fourth, magnesium-dependent phosphatidate cytidylyltransferase catalyzes the conversion of PA into CDP-diacylglycerol. Fifth, CDP-diacylglycerol--glycerol-3-phosphate 3-phosphatidyltransferase synthesizes phosphatidylglycerophosphate (PGP). Sixth, phosphatidylglycerophosphatase and protein-tyrosine phosphatase dephosphorylates PGP to form phosphatidylglycerol (PG). Last, cardiolipin synthase catalyzes the synthesis of cardiolipin by transferring a phosphatidyl group from a second CDP-diacylglycerol to PG. It requires a divalent metal cation cofactor.

Steps
1. NADH + Dihydroxyacetone phosphate + Hydrogen Ion => NAD + Glycerol 3-phosphate; catalyst: Glycerol-3-phosphate dehydrogenase [NAD(+)], cytoplasmic (Gpd1l)
2. Linoleoyl-CoA + Glycerol 3-phosphate => Coenzyme A + LPA(18:2(9Z,12Z)/0:0); catalyst: Glycerol-3-phosphate acyltransferase 2, mitochondrial (Gpat2)
3. Clupanodonoyl-CoA + LPA(18:2(9Z,12Z)/0:0) => Coenzyme A + PA(18:2(9Z,12Z)/22:5(7Z,10Z,13Z,16Z,19Z)); catalyst: 1-acylglycerol-3-phosphate O-acyltransferase 1
4. Transport: PA(18:2(9Z,12Z)/22:5(7Z,10Z,13Z,16Z,19Z)) [Mitochondrial Outer Membrane] => PA(18:2(9Z,12Z)/22:5(7Z,10Z,13Z,16Z,19Z)) [Mitochondrial Inner Membrane]
5. PA(18:2(9Z,12Z)/22:5(7Z,10Z,13Z,16Z,19Z)) + Cytidine triphosphate => CDP-DG(18:2(9Z,12Z)/22:5(7Z,10Z,13Z,16Z,19Z)) + Pyrophosphate; catalyst: Phosphatidate cytidylyltransferase (Cds2); EC 2.7.7.41
6. CDP-DG(18:2(9Z,12Z)/22:5(7Z,10Z,13Z,16Z,19Z)) + Glycerol 3-phosphate => Cytidine monophosphate + PGP(18:2(9Z,12Z)/22:5(7Z,10Z,13Z,16Z,19Z)); catalyst: CDP-diacylglycerol--glycerol-3-phosphate 3-phosphatidyltransferase (Pgs1); EC 2.7.8.5
7. Water + PGP(18:2(9Z,12Z)/22:5(7Z,10Z,13Z,16Z,19Z)) => PG(18:2(9Z,12Z)/22:5(7Z,10Z,13Z,16Z,19Z)) + Phosphate; catalyst: Phosphatidylglycerophosphatase and protein-tyrosine phosphatase 1 (Ptpmt1)
8. PG(18:2(9Z,12Z)/22:5(7Z,10Z,13Z,16Z,19Z)) + CDP-DG(22:5(7Z,10Z,13Z,16Z,19Z)/22:5(7Z,10Z,13Z,16Z,19Z)) => CL(18:2(9Z,12Z)/22:5(7Z,10Z,13Z,16Z,19Z)/22:5(7Z,10Z,13Z,16Z,19Z)/22:5(7Z,10Z,13Z,16Z,19Z)) + Cytidine monophosphate; catalyst: Cardiolipin synthase (CMP-forming) (Crls1)

Linked pathways
Glycolysis via Dihydroxyacetone phosphate

Proteins
Phosphatidate cytidylyltransferase (Cds2, G3V8W2); Phosphatidylglycerophosphatase and protein-tyrosine phosphatase 1 (Ptpmt1, G3V7B6); CDP-diacylglycerol--glycerol-3-phosphate 3-phosphatidyltransferase (Pgs1, D4A5W8); Cardiolipin synthase (CMP-forming) (Crls1, Q5U2V5); Glycerol-3-phosphate dehydrogenase [NAD(+)] (Gpd1l, D3ZAP9); Glycerol-3-phosphate acyltransferase 2, mitochondrial (Gpat2, D3ZI76); 1-acylglycerol-3-phosphate O-acyltransferase 1

Metabolites
CDP-DG(18:2(9Z,12Z)/22:5(7Z,10Z,13Z,16Z,19Z)); CDP-DG(22:5(7Z,10Z,13Z,16Z,19Z)/22:5(7Z,10Z,13Z,16Z,19Z)); CL(18:2(9Z,12Z)/22:5(7Z,10Z,13Z,16Z,19Z)/22:5(7Z,10Z,13Z,16Z,19Z)/22:5(7Z,10Z,13Z,16Z,19Z)); Clupanodonoyl-CoA; Coenzyme A; Cytidine monophosphate; Cytidine triphosphate; Dihydroxyacetone phosphate; Glycerol 3-phosphate; Hydrogen Ion; LPA(18:2(9Z,12Z)/0:0); Linoleoyl-CoA; NAD; NADH; PA(18:2(9Z,12Z)/22:5(7Z,10Z,13Z,16Z,19Z)); PG(18:2(9Z,12Z)/22:5(7Z,10Z,13Z,16Z,19Z)); PGP(18:2(9Z,12Z)/22:5(7Z,10Z,13Z,16Z,19Z)); Phosphate; Pyrophosphate; Water